Cardiolipin Biosynthesis CL(i-13:0/17:0/i-19:0/i-21:0) (SMP0317402)

Organism: Mus musculus
Category: Metabolite Pathway / Metabolic

Description
Cardiolipin (CL) is an important component of the inner mitochondrial membrane where it constitutes about 20% of the total lipid composition. It is essential for the optimal function of numerous enzymes that are involved in mitochondrial energy metabolism (Wikipedia). Cardiolipin biosynthesis occurs mainly in the mitochondria, but there also exists an alternative synthesis route for CDP-diacylglycerol that takes place in the endoplasmic reticulum. This second route may supplement this pathway. All membrane-localized enzymes are coloured dark green in the image. First, dihydroxyacetone phosphate (or glycerone phosphate) from glycolysis is used by the cytosolic enzyme glycerol-3-phosphate dehydrogenase [NAD(+)] to synthesize sn-glycerol 3-phosphate. Second, the mitochondrial outer membrane enzyme glycerol-3-phosphate acyltransferase esterifies an acyl-group to the sn-1 position of sn-glycerol 3-phosphate to form 1-acyl-sn-glycerol 3-phosphate (lysophosphatidic acid or LPA). Third, the enzyme 1-acyl-sn-glycerol-3-phosphate acyltransferase converts LPA into phosphatidic acid (PA or 1,2-diacyl-sn-glycerol 3-phosphate) by esterifying an acyl-group to the sn-2 position of the glycerol backbone. PA is then transferred to the inner mitochondrial membrane to continue cardiolipin synthesis. Fourth, magnesium-dependent phosphatidate cytidylyltransferase catalyzes the conversion of PA into CDP-diacylglycerol. Fifth, CDP-diacylglycerol--glycerol-3-phosphate 3-phosphatidyltransferase synthesizes phosphatidylglycerophosphate (PGP). Sixth, phosphatidylglycerophosphatase and protein-tyrosine phosphatase dephosphorylates PGP to form phosphatidylglycerol (PG). Last, cardiolipin synthase catalyzes the synthesis of cardiolipin by transferring a phosphatidyl group from a second CDP-diacylglycerol to PG. It requires a divalent metal cation cofactor.

References
PMID 3027100, PMID 3755721, PMID 3015943, PMID 1721057, PMID 16682971, PMID 16141072